One subsystem of 1003201.3 (emmamglass/PATHGENN), a genome-scale metabolic model of Rickettsia typhi str. TH1527: 3 reactions and 2 genes.
The model file names no subsystems; reactions are grouped by the subsystem or pathway that their identifiers have in BiGG, VMH, KEGG or MetaCyc, so a group may be only a fragment of its pathway.
Gene identifiers with a prefix, such as dvn:HQ394_00345, appear to be sequence matches in KEGG and can belong to other species.

reaction | equation | compartment | EC | gene rule | PMID
ATP:thiamin-phosphate phosphotransferase | Thiamine phosphate + ATP → TPP + ADP | cytosol | 2.7.4.16 | dvn:HQ394_00345 | -
Thiamin Diphosphate Phosphohydrolase | H2O + TPP ⇌ Phosphate + H+ + Thiamine phosphate | cytosol | 3.6.1.15 | psuu:Psuf_007680 | -
Rxnqt-4191.D | H2O + Thiamine phosphate → Thiamin + Phosphate + H+ | cytosol | 3.1.3.-, 3.1.3.100, 3.1.3.2 | psuu:Psuf_007680 | -

Genes: dvn:HQ394_00345, psuu:Psuf_007680

Subsystem: Thiamine metabolism